One subsystem of universal_model_io (krotlkpt/D_glgC_FBA), a genome-scale metabolic model of an organism or community that the file does not name: 8 reactions.
The model file names no subsystems; reactions are grouped by the subsystem or pathway that their identifiers have in BiGG, VMH, KEGG or MetaCyc, so a group may be only a fragment of its pathway.

1. Itaconate  CoA ligase  ADP forming   mitochondrial, EC 6.2.1.5
   ATP C10H12N5O13P3 + Coenzyme A + Itaconate C5H4O4 => ADP C10H12N5O10P2 + Itaconyl CoA C26H35N7O19P3S + Phosphate  (mitochondrion)

2. L-Citramalyl-CoA hydro-lyase, mitochondrial, EC 4.2.1.56
   H2O + Itaconyl CoA C26H35N7O19P3S => L-Citramalyl-CoA  (mitochondrion)

3. L-Citramalyl-CoA pyruvate-lyase, EC 4.1.3.25
   L-Citramalyl-CoA => Acetyl-CoA + Pyruvate  (mitochondrion)

4. Methylglutaconase, mitochondrial
   L-Citramalyl-CoA => H2O + Mesaconyl-CoA  (mitochondrion)

5. Mesaconyl-CoA pyruvate-lyase
   H2O + Mesaconyl-CoA => Acetyl-CoA + Pyruvate  (mitochondrion)

6. Itaconate--CoA ligase (GDP-forming), mitochondrial, EC 6.2.1.4
   Coenzyme A + GTP C10H12N5O14P3 + Itaconate C5H4O4 => GDP C10H12N5O11P2 + Itaconyl CoA C26H35N7O19P3S + Phosphate  (mitochondrion)

7. Mesaconate--CoA ligase (GDP-forming)
   Coenzyme A + GTP C10H12N5O14P3 + Mesaconate;(E)-2-Methyl-2-butenedioic acid => GDP C10H12N5O11P2 + Mesaconyl-CoA + Phosphate  (mitochondrion)

8. Mesaconate--CoA ligase (ADP-forming), mitochondrial
   ATP C10H12N5O13P3 + Coenzyme A + Mesaconate;(E)-2-Methyl-2-butenedioic acid => ADP C10H12N5O10P2 + Mesaconyl-CoA + Phosphate  (mitochondrion)

Subsystem: C5-Branched dibasic acid metabolism